One subsystem of AGORA2 Cutibacterium acnes HL050PA1, a genome-scale metabolic model of Cutibacterium acnes HL050PA1, version 2.01: 28 reactions and 29 genes.

1. Cobinamide adenyltransferase, EC 2.5.1.17
   ATP + Cobinamide + H+ <-> Adenosyl cobinamide + triphosphate(5-)  (cytosol)
   Genes: HMPREF9598_RS00600
   MetaNetX MNXR81868

2. Adenosyl cobinamide kinase, EC 2.7.1.156
   Adenosyl cobinamide + ATP -> Adenosyl cobinamide phosphate + ADP + H+  (cytosol)
   Genes: HMPREF9598_RS02760 or WP_002519768.1 or HMPREF9598_RS02750
   MetaNetX MNXR81559

3. Adenosyl cobinamide phosphate guanyltransferase, EC 2.7.1.156
   Adenosyl cobinamide phosphate + GTP + H+ -> Adenosine-GDP-cobinamide + Diphosphate  (cytosol)
   Genes: 765100.3.2293_35.peg
   MetaNetX MNXR356

4. Adenosylcobalamin 5-phosphate synthase, EC 3.1.3.73
   Adenosine-GDP-cobinamide + N1-(alpha-D-ribosyl)-5,6-dimethylbenzimidazole -> Adenosylcobalamin + GMP + H+  (cytosol)
   Genes: 765100.3.2294_37.peg
   MetaNetX MNXR81563

5. Adenosyl cobinamide kinase (GTP), EC 2.7.1.156
   Adenosyl cobinamide + GTP -> Adenosyl cobinamide phosphate + GDP + H+  (cytosol)
   Genes: HMPREF9598_RS02760 or HMPREF9598_RS02750 or WP_002519768.1
   MetaNetX MNXR85460

6. precorrin-3B C17-methyltransferase, EC 2.1.1.131
   S-Adenosyl-L-methionine + cobalt-precorrin 3 -> S-Adenosyl-L-homocysteine + cobalt-precorrin 4  (cytosol)
   Genes: 765100.3.2274_9.peg
   MetaNetX MNXR68567

7. S adenosyl L methionine precorrin 1 C methyltransferase
   S-Adenosyl-L-methionine + Precorrin 1 <-> S-Adenosyl-L-homocysteine + dihydrosirohydrochlorin  (cytosol)
   Genes: HMPREF9598_RS00665 or HMPREF9598_RS00590 or HMPREF9598_RS01120
   MetaNetX MNXR6043

8. S adenosyl L methionine uroporphyrinogen III C methyltransferase
   S-Adenosyl-L-methionine + Uroporphyrinogen III <-> S-Adenosyl-L-homocysteine + H+ + Precorrin 1  (cytosol)
   Genes: HMPREF9598_RS01120 or HMPREF9598_RS00590 or HMPREF9598_RS00665
   MetaNetX MNXR5475

9. precorrin-2 C20-methyltransferase, EC 2.1.1.130
   S-Adenosyl-L-methionine + dihydrosirohydrochlorin -> S-Adenosyl-L-homocysteine + H+ + Precorrin 3 A  (cytosol)
   Genes: 765100.3.2272.peg
   MetaNetX MNXR4115

10. sirohydrochlorin dehydrogenase (NAD), EC 1.3.1.76, 2.1.1.107
   dihydrosirohydrochlorin + NAD+ -> H+ + NADH + sirohydrochlorin  (cytosol)
   Genes: 765100.3.2181_2.peg or 765100.3.2275_1_2.peg or 765100.3.2275_1_2.peg or 765100.3.2291_2.peg
   MetaNetX MNXR69898

11. sirohydrochlorin ferrochelatase, EC 2.1.1.107, 1.3.1.76, 4.99.1.4
   Fe2+ + sirohydrochlorin -> 3 H+ + Siroheme  (cytosol)
   MetaNetX MNXR69900

12. precorrin-6A reductase, EC 1.3.1.54
   cobalt-precorrin 6 + H+ + NADPH -> cobalt-dihydro-precorrin 6 + NADP+  (cytosol)
   Genes: 765100.3.2292_15.peg
   MetaNetX MNXR82030

13. precorrin-6Y C5,15-methyltransferase (decarboxylating), EC 2.1.1.132
   2 S-Adenosyl-L-methionine + cobalt-dihydro-precorrin 6 -> 2 S-Adenosyl-L-homocysteine + CO2 + cobalt-precorrin 8 + H+  (cytosol)
   Genes: 765100.3.2288_21.peg
   MetaNetX MNXR71639

14. precorrin-8X methylmutase, EC 5.4.1.2
   cobalt-precorrin 8 <-> Cobyrinate  (cytosol)
   Genes: 765100.3.2282_24.peg
   MetaNetX MNXR82041

15. Cob(II)yrinate a,c-diamide synthase (glutamine-hydrolysing), EC 6.3.1.-
   2 ATP + Cobyrinate + 2 L-glutamine + H2O -> 2 ADP + Cob(II)yrinate a,c diamide + 2 L-glutamate + H+ + Diphosphate  (cytosol)
   Genes: 765100.3.2290_27.peg
   MetaNetX MNXR82083

16. cob(II)yrinic acid a,c-diamide reductase, EC 1.16.8.1
   2 Cob(II)yrinate a,c diamide + NADH -> 2 Cob(I)yrinate a,c diamide + H+ + NAD+  (cytosol)
   Genes: HMPREF9598_RS06155
   MetaNetX MNXR71302

17. cob(I)yrinic acid a,c-diamide adenosyltransferase, EC 2.5.1.17
   ATP + Cob(I)yrinate a,c diamide + H+ -> Adenosyl cobyrinate diamide + triphosphate(5-)  (cytosol)
   Genes: 765100.3.1361_31.peg or 765100.3.2289_31.peg
   MetaNetX MNXR82082

18. adenosylcobyric acid synthase (glutamine-hydrolysing), EC 6.3.5.10
   Adenosyl cobyrinate diamide + 4 ATP + 4 L-glutamine + 4 H2O -> adenosyl-cobyric acid + 4 ADP + 4 L-glutamate + 4 H+ + 4 phosphate  (cytosol)
   Genes: 765100.3.2271.peg
   MetaNetX MNXR81554

19. adenosylcobinamide-phosphate synthase, EC 6.3.1.10
   adenosyl-cobyric acid + D-1-Aminopropan-2-ol O-phosphate + ATP -> Adenosyl cobinamide phosphate + ADP + H+ + phosphate  (cytosol)
   Genes: 765100.3.2270_33.peg
   MetaNetX MNXR469

20. Oxygen Independent coproporphyrinogen-III oxidase, EC 1.3.99.22
   2 S-Adenosyl-L-methionine + Coproporphyrinogen III -> 2 CO2 + 2 5-Deoxyadenosine + 2 L-methionine + Protoporphyrinogen IX  (cytosol)
   MetaNetX MNXR1273

21. precorrin-3B C17-methyltransferase, EC 2.1.1.131
   S-Adenosyl-L-methionine + Precorrin 3B -> S-Adenosyl-L-homocysteine + 3 H+ + Precorrin 4  (cytosol)
   Genes: 765100.3.2274_9.peg
   MetaNetX MNXR4114

22. precorrin-4 C11-methyltransferase, EC 2.1.1.133
   S-Adenosyl-L-methionine + Precorrin 4 -> S-Adenosyl-L-homocysteine + H+ + Precorrin 5  (cytosol)
   Genes: 765100.3.2273.peg
   MetaNetX MNXR4113

23. Precorrin 5 <=> Precorrin 6X, EC 2.1.1.152
   S-Adenosyl-L-methionine + H2O + Precorrin 5 -> Acetate + S-Adenosyl-L-homocysteine + H+ + Precorrin 6A  (cytosol)
   Genes: 765100.3.284.peg
   MetaNetX MNXR4564

24. precorrin-6A reductase, EC 1.3.1.54
   H+ + NADPH + Precorrin 6A -> NADP+ + Precorrin 6B  (cytosol)
   Genes: 765100.3.2292_15.peg
   MetaNetX MNXR83575

25. precorrin-8X methylmutase, EC 5.4.1.2
   H+ + Precorrin 8 -> Hydrogenobyrinate  (cytosol)
   Genes: 765100.3.2282_24.peg
   MetaNetX MNXR83577

26. Hydrogenobyrinate  <=> Hydrogenobyrinate a,c diamide, EC 6.3.5.9, 6.3.5.11
   2 ATP + 2 L-glutamine + H2O + Hydrogenobyrinate -> 2 ADP + 2 L-glutamate + H+ + Hydrogenobyrinate a,c diamide + Diphosphate  (cytosol)
   Genes: 765100.3.2290_27.peg
   MetaNetX MNXR69835

27. cobaltochelatase, EC 6.6.1.2
   ATP + Co2+ + H2O + Hydrogenobyrinate a,c diamide -> ADP + Cob(II)yrinate a,c diamide + 3 H+ + phosphate  (cytosol)
   Genes: 765100.3.1960_48.peg or 765100.3.1961_48_47.peg or 765100.3.1961_48_47.peg or 765100.3.906_48_47.peg or 765100.3.906_48_47.peg or 765100.3.907_48_47.peg or 765100.3.907_48_47.peg
   MetaNetX MNXR82024

28. alpha-ribazole 5-phosphate phosphatase, EC 3.1.3.-
   N1-(5-Phospho-alpha-D-ribosyl)-5,6-dimethylbenzimidazole + H2O -> phosphate + N1-(alpha-D-ribosyl)-5,6-dimethylbenzimidazole  (cytosol)
   MetaNetX MNXR4671

Subsystem: Vitamin B12 metabolism